One subsystem of GapfilledCSC031 (pnnl-predictive-phenomics/concerto), a genome-scale metabolic model of an organism or community that the file does not name: 18 reactions and 2 genes.
The model file names no subsystems; reactions are grouped by the subsystem or pathway that their identifiers have in BiGG, VMH, KEGG or MetaCyc, so a group may be only a fragment of its pathway.

1. Aminopeptidase  Ala His
   L alaninylhistidine + H2O → L-Alanine + L-Histidine  (cytosol)
   Genes: LFNDFJ_03245

2. Aminopeptidase  Ala Leu
   L alaninylleucine + H2O → L-Alanine + L-Leucine  (cytosol)
   Genes: LFNDFJ_03245

3. Hydrolysis of Leucylleucine in the small intestine for cellular uptake, EC 3.4.13
   H2O + Leucylleucine ⇌ 2 L-Leucine  (cytosol)
   Genes: LFNDFJ_03245

4. Aminopeptidase  Ala Thr
   L alaninylthreonine + H2O → L-Alanine + L-Threonine  (cytosol)
   Genes: LFNDFJ_03245

5. Aminopeptidase  Ala Trp
   L alaninyltryptophan + H2O → L-Alanine + L-Tryptophan  (cytosol)
   Genes: LFNDFJ_03245

6. Aminopeptidase  Gly Gln
   L glycinylglutamine + H2O → L-Glutamine + Glycine  (cytosol)
   Genes: LFNDFJ_03245

7. Aminopeptidase  Gly Glu
   L glycinylglutamate + H2O → L-Glutamate + Glycine  (cytosol)
   Genes: LFNDFJ_03245

8. Aminopeptidase  Gly Met
   L Glycinylmethionine + H2O → Glycine + L-Methionine  (cytosol)
   Genes: LFNDFJ_03245

9. Aminopeptidase  Gly Ser
   L glycinylserine + H2O → Glycine + L-Serine  (cytosol)
   Genes: LFNDFJ_03245

10. Aminopeptidase  His Gly
   H2O + L histidinylglycine → Glycine + L-Histidine  (cytosol)
   Genes: LFNDFJ_03245

11. Aminopeptidase  His His
   H2O + L histidinylhistidine → 2 L-Histidine  (cytosol)
   Genes: LFNDFJ_03245

12. Beta Alaninamide amidohydrolase
   Beta Alaninamide + H2O → Beta-Alanine + Ammonium  (cytosol)
   Genes: LFNDFJ_02345

13. Beta alanine L alanine dipeptidase
   Beta alanylL alanine + H2O → D-Alanine + L-Alanine  (cytosol)
   Genes: LFNDFJ_02345

14. Beta alanine beta alanine dipeptidase
   Beta alanyl beta alanine + H2O → 2 D-Alanine  (cytosol)
   Genes: LFNDFJ_02345

15. Beta alanine L glycine dipeptidase
   Beta alanylL glycine + H2O → D-Alanine + Glycine  (cytosol)
   Genes: LFNDFJ_02345

16. Beta alanine L leucine dipeptidase
   Beta alanylL leucine + H2O → D-Alanine + L-Leucine  (cytosol)
   Genes: LFNDFJ_02345

17. Hydrolysis of glycylycine for uptake
   Glycylglycine + H2O → 2 Glycine  (cytosol)
   Genes: LFNDFJ_03245

18. Hydrolysis of glycylphenylalanine, EC 3.4.11.2
   Glycylphenylalanine + H2O → Glycine + L-Phenylalanine  (cytosol)
   Genes: LFNDFJ_03245

Genes: LFNDFJ_03245, LFNDFJ_02345

Subsystem: Alternate Carbon and Nitrogen source, Dipeptide Metabolism